Path2Models BMID000000141047: Glutathione metabolism
Organism: Bifidobacterium bifidum (strain PRL2010)
7 reactions and 8 genes.
The model assigns no subsystems; reactions are grouped by the KEGG pathway of their KEGG reaction, so a group may be only a fragment of its pathway. Arrows are two-way because the pipeline did not curate directions.

- CO(2) + D-ribulose 5-phosphate(2-) + NADPH ⇌ 6-phosphonatooxy-D-gluconate + NADP(+) in the intracellular. 6-phospho-D-gluconate:NADP+ 2-oxidoreductase (decarboxylating) (EC 1.1.1.-, 1.1.1.44), encoded by BBPR_1497 or MetaCyc_GHBC_1444_MONOMER.
- H(+) + 6-O-phosphono-D-glucono-1,5-lactone + NADPH ⇌ NADP(+) + beta-D-glucose 6-phosphate(2-) in the intracellular. D-glucose-6-phosphate:NADP+ 1-oxidoreductase (EC 1.1.1.49), encoded by BBPR_1500 or MetaCyc_GHBC_1447_MONOMER.
- CO(2) + 2-oxoglutarate + NADPH ⇌ NADP(+) + isocitrate(3-) in the intracellular. Isocitrate:NADP+ oxidoreductase (decarboxylating) (EC 1.1.1.42), encoded by BBPR_1073.
- H2O + R-S-Cysteinylglycine ⇌ S-alkyl-L-cysteine + glycine in the intracellular. R04951 (EC 3.4.11.1, 3.4.11.2, 3.4.11.23, 3.4.13.-), encoded by BBPR_0438.
- H2O + L-cysteinylglycine ⇌ glycine + L-cysteine zwitterion in the intracellular. L-cysteinylglycine dipeptidase (EC 3.4.11.1, 3.4.11.2, 3.4.11.23, 3.4.13.-, 3.4.13.18, 3.4.13.3), encoded by BBPR_0438.
- H(+) + L-gamma-glutamyl-L-cysteinate(1-) + ADP + phosphate ⇌ ATP + L-cysteine zwitterion + L-glutamate in the intracellular. L-glutamate:L-cysteine gamma-ligase (ADP-forming) (EC 6.3.2.2), encoded by BBPR_0459 or MetaCyc_GHBC_444_MONOMER.
- H(+) + glutathione + ADP + phosphate ⇌ glycine + ATP + L-gamma-glutamyl-L-cysteinate(1-) in the intracellular. gamma-L-glutamyl-L-cysteine:glycine ligase (ADP-forming) (EC 6.3.2.3), no gene assigned.

Genes: BBPR_1497, MetaCyc_GHBC_1444_MONOMER, BBPR_1500, MetaCyc_GHBC_1447_MONOMER, BBPR_0438, BBPR_1073, BBPR_0459, MetaCyc_GHBC_444_MONOMER